Taurine and hypotaurine metabolism - Acinetobacter sp. 2019-01-05
KEGG pathway aczq00430
Organism: Acinetobacter sp. 2019-01-05 (Prokaryotes > Bacteria > other Gammaproteobacteria > Acinetobacter)
The steps and any description are KEGG's general ones. This genome's genes are matched to them by orthology.
Only part of this genome's gene assignments is listed here.
Class: Metabolism > Metabolism of other amino acids

Reactions
Acetyl-CoA <=> Acetyl phosphate. Acetyl-CoA + Orthophosphate <=> CoA + Acetyl phosphate (R00230, EC 2.3.1.8). Catalysed by phosphate acetyltransferase: pta (SC192_15960).
Taurine => 5-L-Glutamyl-taurine. (5-L-Glutamyl)-peptide + Taurine <=> Peptide + 5-L-Glutamyl-taurine (R01687, EC 2.3.2.2). Catalysed by gamma-glutamyltranspeptidase / glutathione hydrolase: ggt (SC192_13995).
Taurine => Aminoacetaldehyde + Sulfite. Taurine + 2-Oxoglutarate + Oxygen <=> Sulfite + Aminoacetaldehyde + Succinate + CO2 (R05320, EC 1.14.11.17). Catalysed by taurine dioxygenase: tauD (SC192_07840).

Modules complete in this genome
Phosphate acetyltransferase-acetate kinase pathway, acetyl-CoA => acetate (M00579)
